# Galactose metabolism - Limosilactobacillus reuteri subsp. reuteri JCM 1112
KEGG pathway lrf00052
Organism: Limosilactobacillus reuteri subsp. reuteri JCM 1112 (Prokaryotes > Bacteria > Bacilli > Limosilactobacillus)
Derived from the reference map by orthology, which does not show that the pathway is active here.
Class: Metabolism > Carbohydrate metabolism

## Galactose degradation, Leloir pathway, galactose => alpha-D-glucose-1P (module M00632, complete in this genome)
Step 1: D-Galactose <=> alpha-D-Galactose (R10619, EC 5.1.3.3). Catalysed by aldose 1-epimerase: LAR_1448.
Step 2: alpha-D-Galactose => alpha-D-Galactose 1-phosphate. ATP + alpha-D-Galactose <=> ADP + alpha-D-Galactose 1-phosphate (R01092, EC 2.7.1.6). Catalysed by galactokinase: LAR_1662.
Step 3: alpha-D-Galactose 1-phosphate + UDP-glucose <=> UDP-alpha-D-galactose + D-Glucose 1-phosphate. UDP-glucose + alpha-D-Galactose 1-phosphate <=> D-Glucose 1-phosphate + UDP-alpha-D-galactose (R00955, EC 2.7.7.12). Catalysed by UDPglucose--hexose-1-phosphate uridylyltransferase: LAR_1661.
Step 4: UDP-alpha-D-galactose <=> UDP-glucose. UDP-glucose <=> UDP-alpha-D-galactose (R00291, EC 5.1.3.2). Catalysed by UDP-glucose 4-epimerase: LAR_0328.

## Further reactions
  UDP-alpha-D-galactose <=> UDP-alpha-D-galactofuranose (R00505, EC 5.4.99.9). Catalysed by UDP-galactopyranose mutase: LAR_1293.
  Galactitol => Galactitol 1-phosphate. Galactitol + Protein N(pi)-phospho-L-histidine <=> Galactitol 1-phosphate + Protein histidine (R05570, EC 2.7.1.200). Catalysed by galactitol PTS system EIIC component: LAR_1559.
  Lactose => alpha-D-Glucose + D-Galactose. Lactose + H2O <=> alpha-D-Glucose + D-Galactose (R01678, EC 3.2.1.23). Catalysed by beta-galactosidase: LAR_0276, LAR_0277.
  alpha-D-Glucose <=> alpha-D-Glucose 6-phosphate. ATP + alpha-D-Glucose <=> ADP + alpha-D-Glucose 6-phosphate (R01786, EC 2.7.1.2). Catalysed by glucokinase: LAR_1139.
  Galactan => D-Galactose. Galactan + H2O <=> D-Galactose + Galactan (R01105, EC 3.2.1.23). Catalysed by beta-galactosidase: LAR_0276, LAR_0277; beta-galactosidase: LAR_1032.
  alpha-D-Galactosyl-(1->3)-1D-myo-inositol <=> D-Galactose + myo-Inositol. alpha-D-Galactosyl-(1->3)-1D-myo-inositol + H2O <=> myo-Inositol + D-Galactose (R01194, EC 3.2.1.22). Catalysed by alpha-galactosidase: LAR_0857.
  Raffinose => Sucrose. Raffinose + H2O <=> D-Galactose + Sucrose (R01103, EC 3.2.1.22). Catalysed by alpha-galactosidase: LAR_0857.
  Sucrose => D-Glucose + D-Fructose. Sucrose + H2O <=> D-Fructose + D-Glucose (R00801, EC 3.2.1.10, 3.2.1.20). Catalysed by oligo-1,6-glucosidase: LAR_0078; alpha-glucosidase: LAR_0972.
  Melibiose => D-Galactose + D-Glucose. Melibiose + H2O <=> D-Galactose + D-Glucose (R01101, EC 3.2.1.22). Catalysed by alpha-galactosidase: LAR_0857.
  Stachyose => D-Galactose + Raffinose. Stachyose + H2O <=> Raffinose + D-Galactose (R03634, EC 3.2.1.22). Catalysed by alpha-galactosidase: LAR_0857.
  D-Gal alpha 1->6D-Gal alpha 1->6D-Glucose => Melibiose + D-Galactose. D-Gal alpha 1->6D-Gal alpha 1->6D-Glucose + H2O <=> D-Galactose + Melibiose (R05549, EC 3.2.1.22). Catalysed by alpha-galactosidase: LAR_0857.
  D-Glucose 1-phosphate <=> UDP-glucose. UTP + D-Glucose 1-phosphate <=> Diphosphate + UDP-glucose (R00289, EC 2.7.7.9). Catalysed by UTP--glucose-1-phosphate uridylyltransferase: LAR_0361.
  D-Glucose 1-phosphate <=> alpha-D-Glucose 6-phosphate (R00959, EC 5.4.2.2). Catalysed by phosphoglucomutase: LAR_0369.
  3-beta-D-Galactosyl-sn-glycerol <=> Glycerol + D-Galactose. 3-beta-D-Galactosyl-sn-glycerol + H2O <=> D-Galactose + Glycerol (R01104, EC 3.2.1.22). Catalysed by alpha-galactosidase: LAR_0857.
  Epimelibiose <=> D-Mannose + D-Galactose. Epimelibiose + H2O <=> D-Mannose + D-Galactose (R01329, EC 3.2.1.22). Catalysed by alpha-galactosidase: LAR_0857.
  Melibiitol <=> D-Sorbitol + D-Galactose. Melibiitol + H2O <=> D-Sorbitol + D-Galactose (R02926, EC 3.2.1.22). Catalysed by alpha-galactosidase: LAR_0857.

## Modules complete in this genome
  Galactose degradation, Leloir pathway, galactose => alpha-D-glucose-1P (M00632)
  UDP-Gal biosynthesis, Gal => UDP-Gal (M00554)
  UDP-Galf biosynthesis, UDP-Glc => UDP-Galf (M01004)
